Pathway: Carbon metabolism - Bifidobacterium animalis subsp. lactis DSM 10140
KEGG pathway blt01200
Organism: Bifidobacterium animalis subsp. lactis DSM 10140 (Prokaryotes > Bacteria > Actinomycetota > Bifidobacterium)
Genes are placed on KEGG's reference pathway by orthology. The organism may not use every step.
Class: Pathway map

Carbon metabolism is the most basic aspect of life. This map presents an overall view of central carbon metabolism, where the number of carbons is shown for each compound denoted by a circle, excluding a cofactor (CoA, CoM, THF, or THMPT) that is replaced by an asterisk. The map contains carbon utilization pathways of glycolysis (map00010), pentose phosphate pathway (map00030), and citrate cycle (map00020), and six known carbon fixation pathways (map00710 and map00720) as well as some pathways of methane metabolism (map00680). The six carbon fixation pathways are: (1) reductive pentose phosphate cycle (Calvin cycle) in plants and cyanobacteria that perform oxygenic photosynthesis, (2) reductive citrate cycle in photosynthetic green sulfur bacteria and some chemolithoautotrophs, (3) 3-hydroxypropionate bi-cycle in photosynthetic green nonsulfur bacteria, two variants of 4-hydroxybutyrate pathways in Crenarchaeota called (4) hydroxypropionate-hydroxybutyrate cycle and (5) dicarboxylate-hydroxybutyrate cycle, and (6) reductive acetyl-CoA pathway in methanogenic bacteria.

Pentose phosphate pathway (Pentose phosphate cycle) (module M00004, complete in this genome):
1. beta-D-Glucose 6-phosphate => D-Glucono-1,5-lactone 6-phosphate. beta-D-Glucose 6-phosphate + NADP+ <=> D-Glucono-1,5-lactone 6-phosphate + NADPH + H+ (R02736, EC 1.1.1.363, 1.1.1.49). Catalysed by glucose-6-phosphate 1-dehydrogenase: Balat_1038. Alternatively: beta-D-Glucose 6-phosphate + NAD+ <=> D-Glucono-1,5-lactone 6-phosphate + NADH + H+ (R10907, EC 1.1.1.363). Catalysed by glucose-6-phosphate 1-dehydrogenase: Balat_1038.
2. D-Glucono-1,5-lactone 6-phosphate => 6-Phospho-D-gluconate. D-Glucono-1,5-lactone 6-phosphate + H2O <=> 6-Phospho-D-gluconate (R02035, EC 3.1.1.31). Catalysed by 6-phosphogluconolactonase: Balat_1040.
3. 6-Phospho-D-gluconate => D-Ribulose 5-phosphate. 6-Phospho-D-gluconate + NADP+ <=> D-Ribulose 5-phosphate + CO2 + NADPH + H+ (R01528, EC 1.1.1.44). Catalysed by 6-phosphogluconate dehydrogenase: Balat_1041. Alternatively: 6-Phospho-D-gluconate + NAD+ <=> D-Ribulose 5-phosphate + CO2 + NADH + H+ (R10221, EC 1.1.1.343). Catalysed by 6-phosphogluconate dehydrogenase: Balat_1041.
4. D-Ribulose 5-phosphate <=> D-Xylulose 5-phosphate (R01529, EC 5.1.3.1). Catalysed by ribulose-phosphate 3-epimerase: Balat_0791.
5. From the product of step 3: D-Ribulose 5-phosphate <=> D-Ribose 5-phosphate. D-Ribose 5-phosphate <=> D-Ribulose 5-phosphate (R01056, EC 5.3.1.6). Catalysed by ribose 5-phosphate isomerase A: Balat_0420.
6. D-Ribose 5-phosphate + D-Xylulose 5-phosphate <=> Sedoheptulose 7-phosphate + D-Glyceraldehyde 3-phosphate. Sedoheptulose 7-phosphate + D-Glyceraldehyde 3-phosphate <=> D-Ribose 5-phosphate + D-Xylulose 5-phosphate (R01641, EC 2.2.1.1). Catalysed by transketolase: Balat_0842.
7. Sedoheptulose 7-phosphate + D-Glyceraldehyde 3-phosphate <=> D-Erythrose 4-phosphate + D-Fructose 6-phosphate (R08575, EC 2.2.1.2). Catalysed by transaldolase: Balat_0843.
8. D-Erythrose 4-phosphate + D-Xylulose 5-phosphate <=> D-Fructose 6-phosphate + D-Glyceraldehyde 3-phosphate. D-Fructose 6-phosphate + D-Glyceraldehyde 3-phosphate <=> D-Erythrose 4-phosphate + D-Xylulose 5-phosphate (R01067, EC 2.2.1.1). Catalysed by transketolase: Balat_0842.
9. D-Fructose 6-phosphate <=> alpha-D-Glucose 6-phosphate. alpha-D-Glucose 6-phosphate <=> D-Fructose 6-phosphate (R13199, EC 5.3.1.9). Catalysed by glucose-6-phosphate isomerase: Balat_0293.
10. alpha-D-Glucose 6-phosphate <=> beta-D-Glucose 6-phosphate (R02739, EC 5.3.1.9). Catalysed by glucose-6-phosphate isomerase: Balat_0293.

Glycolysis, core module involving three-carbon compounds (module M00002, complete in this genome):
1. Glycerone phosphate <=> D-Glyceraldehyde 3-phosphate. D-Glyceraldehyde 3-phosphate <=> Glycerone phosphate (R01015, EC 5.3.1.1). Catalysed by triosephosphate isomerase (TIM): Balat_0850.
2. D-Glyceraldehyde 3-phosphate <=> 3-Phospho-D-glyceroyl phosphate. D-Glyceraldehyde 3-phosphate + Orthophosphate + NAD+ <=> 3-Phospho-D-glyceroyl phosphate + NADH + H+ (R01061, EC 1.2.1.12). Catalysed by glyceraldehyde 3-phosphate dehydrogenase (phosphorylating): Balat_1162.
3. 3-Phospho-D-glyceroyl phosphate <=> 3-Phospho-D-glycerate. ATP + 3-Phospho-D-glycerate <=> ADP + 3-Phospho-D-glyceroyl phosphate (R01512, EC 2.7.2.3). Catalysed by phosphoglycerate kinase: pgk (Balat_0851).
4. 3-Phospho-D-glycerate <=> 2-Phospho-D-glycerate. 2-Phospho-D-glycerate <=> 3-Phospho-D-glycerate (R01518, EC 5.4.2.11). Catalysed by 2,3-bisphosphoglycerate-dependent phosphoglycerate mutase: Balat_0446, Balat_0751.
5. 2-Phospho-D-glycerate <=> Phosphoenolpyruvate. 2-Phospho-D-glycerate <=> Phosphoenolpyruvate + H2O (R00658, EC 4.2.1.11). Catalysed by enolase 1/2/3: Balat_1017.
6. Phosphoenolpyruvate => Pyruvate. ATP + Pyruvate <=> ADP + Phosphoenolpyruvate (R00200, EC 2.7.1.40). Catalysed by pyruvate kinase: Balat_0984.

Serine biosynthesis, glycerate-3P => serine (module M00020, complete in this genome):
1. 3-Phospho-D-glycerate => 3-Phosphonooxypyruvate. 3-Phospho-D-glycerate + NAD+ <=> 3-Phosphonooxypyruvate + NADH + H+ (R01513, EC 1.1.1.95). Catalysed by D-3-phosphoglycerate dehydrogenase / 2-oxoglutarate reductase: Balat_1209.
2. 3-Phosphonooxypyruvate => O-Phospho-L-serine. O-Phospho-L-serine + 2-Oxoglutarate <=> 3-Phosphonooxypyruvate + L-Glutamate (R04173, EC 2.6.1.52). Catalysed by phosphoserine aminotransferase: Balat_0451.
3. O-Phospho-L-serine => L-Serine. O-Phospho-L-serine + H2O <=> L-Serine + Orthophosphate (R00582, EC 3.1.3.3). Catalysed by phosphoserine phosphatase: Balat_0635.

Citrate cycle, first carbon oxidation, oxaloacetate => 2-oxoglutarate (module M00010, complete in this genome):
1. Oxaloacetate + Acetyl-CoA <=> Citrate. Citrate + CoA <=> Acetyl-CoA + H2O + Oxaloacetate (R00351, EC 2.3.3.1). Catalysed by citrate synthase: Balat_0538.
2. Citrate => Isocitrate. Citrate <=> cis-Aconitate + H2O (R01325, EC 4.2.1.3). Catalysed by aconitate hydratase A / 2-methylisocitrate dehydratase: Balat_1134. Then: Isocitrate <=> cis-Aconitate + H2O (R01900, EC 4.2.1.3). Catalysed by aconitate hydratase A / 2-methylisocitrate dehydratase: Balat_1134. Alternatively: Citrate <=> Isocitrate (R01324, EC 4.2.1.3). Catalysed by aconitate hydratase A / 2-methylisocitrate dehydratase: Balat_1134.
3. Isocitrate => 2-Oxoglutarate. Isocitrate + NADP+ <=> Oxalosuccinate + NADPH + H+ (R01899, EC 1.1.1.42). Catalysed by isocitrate dehydrogenase: Balat_0768. Then: Oxalosuccinate <=> 2-Oxoglutarate + CO2 (R00268, EC 1.1.1.42). Catalysed by isocitrate dehydrogenase: Balat_0768. Alternatively: Isocitrate + NADP+ <=> 2-Oxoglutarate + CO2 + NADPH + H+ (R00267, EC 1.1.1.42). Catalysed by isocitrate dehydrogenase: Balat_0768.

Phosphate acetyltransferase-acetate kinase pathway, acetyl-CoA => acetate (module M00579, complete in this genome):
1. Acetyl-CoA <=> Acetyl phosphate. Acetyl-CoA + Orthophosphate <=> CoA + Acetyl phosphate (R00230, EC 2.3.1.8). Catalysed by phosphate acetyltransferase: Balat_0972.
2. Acetyl phosphate <=> Acetate. ATP + Acetate <=> ADP + Acetyl phosphate (R00315, EC 2.7.2.1). Catalysed by acetate kinase: Balat_0973.

Reductive pentose phosphate cycle (Calvin cycle) (module M00165, partly present):
1. CO2 + D-Ribulose 1,5-bisphosphate => 3-Phospho-D-glycerate. Reaction R00024. No gene is listed for this step.
2. 3-Phospho-D-glycerate <=> 3-Phospho-D-glyceroyl phosphate. Reaction R01512 (pgk), as in step 3 of module M00002.
3. 3-Phospho-D-glyceroyl phosphate <=> D-Glyceraldehyde 3-phosphate. Reaction R01061 (Balat_1162), as in step 2 of module M00002.
4. D-Glyceraldehyde 3-phosphate <=> Glycerone phosphate. Reaction R01015 (Balat_0850), as in step 1 of module M00002.
5. D-Glyceraldehyde 3-phosphate + Glycerone phosphate <=> D-Fructose 1,6-bisphosphate. D-Fructose 1,6-bisphosphate <=> Glycerone phosphate + D-Glyceraldehyde 3-phosphate (R01068, EC 4.1.2.13). Catalysed by fructose-bisphosphate aldolase, class II: Balat_0128.
6. D-Fructose 1,6-bisphosphate => D-Fructose 6-phosphate. Reaction R00762. No gene is listed for this step.
7. D-Fructose 6-phosphate + D-Glyceraldehyde 3-phosphate <=> D-Erythrose 4-phosphate + D-Xylulose 5-phosphate. Reaction R01067 (Balat_0842), as in step 8 of module M00004.
8. D-Erythrose 4-phosphate + Glycerone phosphate => Sedoheptulose 1,7-bisphosphate. Sedoheptulose 1,7-bisphosphate <=> Glycerone phosphate + D-Erythrose 4-phosphate (R01829, EC 4.1.2.13). Catalysed by fructose-bisphosphate aldolase, class II: Balat_0128.
9. From the product of step 7: D-Erythrose 4-phosphate + D-Fructose 6-phosphate <=> Sedoheptulose 7-phosphate + D-Glyceraldehyde 3-phosphate. Reaction R08575 (Balat_0843), as in step 7 of module M00004.
10. From the product of step 8: Sedoheptulose 1,7-bisphosphate => Sedoheptulose 7-phosphate. Reaction R01845. No gene is listed for this step.
11. Sedoheptulose 7-phosphate + D-Glyceraldehyde 3-phosphate <=> D-Ribose 5-phosphate + D-Xylulose 5-phosphate. Reaction R01641 (Balat_0842), as in step 6 of module M00004.
12. D-Ribose 5-phosphate <=> D-Ribulose 5-phosphate. Reaction R01056 (Balat_0420), as in step 5 of module M00004.
13. From the product of step 11: D-Xylulose 5-phosphate <=> D-Ribulose 5-phosphate. Reaction R01529 (Balat_0791), as in step 4 of module M00004.
14. D-Ribulose 5-phosphate => D-Ribulose 1,5-bisphosphate. Reaction R01523. No gene is listed for this step.

Further reactions:
Acetyl-CoA => Malonyl-CoA. ATP + Acetyl-CoA + HCO3- <=> ADP + Orthophosphate + Malonyl-CoA (R00742, EC 6.4.1.2). Catalysed by acetyl-CoA/propionyl-CoA/long-chain acyl-CoA carboxylase, biotin carboxylase, biotin carboxyl carrier protein: Balat_0141, Balat_0315.
Propanoyl-CoA => (S)-Methylmalonyl-CoA. ATP + Propanoyl-CoA + HCO3- <=> ADP + Orthophosphate + (S)-Methylmalonyl-CoA (R01859, EC 6.4.1.3). Catalysed by propionyl-CoA carboxylase beta subunit: Balat_0316; acetyl-CoA/propionyl-CoA/long-chain acyl-CoA carboxylase, biotin carboxylase, biotin carboxyl carrier protein: Balat_0141, Balat_0315.
Succinate <=> Fumarate. Quinone + Succinate <=> Hydroquinone + Fumarate (R02164, EC 1.3.5.1). Catalysed by succinate dehydrogenase flavoprotein subunit: Balat_1068; succinate dehydrogenase iron-sulfur subunit: Balat_1069.
Phosphoenolpyruvate => Oxaloacetate. Orthophosphate + Oxaloacetate <=> H2O + Phosphoenolpyruvate + CO2 (R00345, EC 4.1.1.31). Catalysed by phosphoenolpyruvate carboxylase: Balat_0070.
Succinate <=> Succinyl-CoA. ATP + Succinate + CoA <=> ADP + Orthophosphate + Succinyl-CoA (R00405, EC 6.2.1.5). Catalysed by succinyl-CoA synthetase alpha subunit: Balat_0816; succinyl-CoA synthetase beta subunit: Balat_0817.
alpha-D-Glucose => alpha-D-Glucose 6-phosphate. Polyphosphate + alpha-D-Glucose <=> Polyphosphate + alpha-D-Glucose 6-phosphate (R02189, EC 2.7.1.63). Catalysed by polyphosphate glucokinase: Balat_0690.
Glycine => Ammonia. Glycine + Tetrahydrofolate + NAD+ <=> 5,10-Methylenetetrahydrofolate + Ammonia + CO2 + NADH + H+ (R01221, EC 1.4.1.27). Catalysed by dihydrolipoyl dehydrogenase: Balat_0700; glycine cleavage system H protein: Balat_1365.
Formate + Tetrahydrofolate => 10-Formyltetrahydrofolate. Tetrahydrofolate + Formate + ATP <=> ADP + Orthophosphate + 10-Formyltetrahydrofolate (R00943, EC 6.3.4.3). Catalysed by formate--tetrahydrofolate ligase: Balat_0228.
10-Formyltetrahydrofolate => 5,10-Methenyltetrahydrofolate. 5,10-Methenyltetrahydrofolate + H2O <=> 10-Formyltetrahydrofolate + H+ (R01655, EC 3.5.4.9). Catalysed by methylenetetrahydrofolate dehydrogenase (NADP+) / methenyltetrahydrofolate cyclohydrolase: Balat_0989.
5,10-Methenyltetrahydrofolate => 5,10-Methylenetetrahydrofolate. 5,10-Methylenetetrahydrofolate + NADP+ <=> 5,10-Methenyltetrahydrofolate + NADPH (R01220, EC 1.5.1.5). Catalysed by methylenetetrahydrofolate dehydrogenase (NADP+) / methenyltetrahydrofolate cyclohydrolase: Balat_0989.
5,10-Methylenetetrahydrofolate => 5-Methyltetrahydrofolate. 5-Methyltetrahydrofolate + NAD+ <=> 5,10-Methylenetetrahydrofolate + NADH + H+ (R07168, EC 1.5.1.54). Catalysed by methylenetetrahydrofolate reductase (NADH): Balat_0883.
Dihydrolipoylprotein => Lipoylprotein. Dihydrolipoylprotein + NAD+ <=> Lipoylprotein + NADH + H+ (R03815, EC 1.8.1.4). Catalysed by dihydrolipoyl dehydrogenase: Balat_0700.
D-Ribose 5-phosphate <=> 5-Phospho-alpha-D-ribose 1-diphosphate. ATP + D-Ribose 5-phosphate <=> AMP + 5-Phospho-alpha-D-ribose 1-diphosphate (R01049, EC 2.7.6.1). Catalysed by ribose-phosphate pyrophosphokinase: Balat_0742, Balat_1500.
(Z)-But-2-ene-1,2,3-tricarboxylate <=> (2S,3R)-3-Hydroxybutane-1,2,3-tricarboxylate. (2S,3R)-3-Hydroxybutane-1,2,3-tricarboxylate <=> (Z)-But-2-ene-1,2,3-tricarboxylate + H2O (R04425, EC 4.2.1.99). Catalysed by aconitate hydratase A / 2-methylisocitrate dehydratase: Balat_1134.
Pyruvate => Acetyl-CoA. Pyruvate + CoA + NAD+ <=> Acetyl-CoA + CO2 + NADH + H+ (R00209, EC 1.2.1.104). Catalysed by dihydrolipoyl dehydrogenase: Balat_0700.
2-Oxoglutarate => Succinyl-CoA. 2-Oxoglutarate + CoA + NAD+ <=> Succinyl-CoA + CO2 + NADH + H+ (R08549, EC 1.2.1.105). Catalysed by dihydrolipoyl dehydrogenase: Balat_0700.
alpha-D-Glucose 6-phosphate <=> beta-D-Fructose 6-phosphate (R02740, EC 5.3.1.9). Catalysed by glucose-6-phosphate isomerase: Balat_0293.
L-Serine => Ammonia + Pyruvate. L-Serine <=> Pyruvate + Ammonia (R00220, EC 4.3.1.17, 4.3.1.19). Catalysed by L-serine dehydratase: Balat_1011; threonine dehydratase: Balat_1592.

Modules complete in this genome:
Serine biosynthesis, glycerate-3P => serine (M00020)
Citrate cycle, first carbon oxidation, oxaloacetate => 2-oxoglutarate (M00010)
Glycolysis, core module involving three-carbon compounds (M00002)
Pentose phosphate pathway (Pentose phosphate cycle) (M00004)
PRPP biosynthesis, ribose-5P => PRPP (M00005)
Pentose phosphate pathway, oxidative phase, glucose-6P => ribulose-5P (M00006)
Pentose phosphate pathway, non-oxidative phase, fructose-6P => ribose-5P (M00007)
Phosphate acetyltransferase-acetate kinase pathway, acetyl-CoA => acetate (M00579)
